Path2Models BMID000000142519: Selenocompound metabolism
Organism: Prevotella intermedia (strain 17)
6 reactions and 4 genes.
The model assigns no subsystems; reactions are grouped by the KEGG pathway of their KEGG reaction, so a group may be only a fragment of its pathway. Arrows are two-way because the pipeline did not curate directions.

1. Hydrogen selenide:NADP+ oxidoreductase (MNXR15372_i), EC 1.8.1.2, 1.8.1.9
   2 H(+) + 3 H2O + 3 NADP(+) + hydrogen selenide ⇌ 5 H(+) + selenous acid + 3 NADPH  (intracellular)
   Genes: PIN17_0291

2. Selenomethionine:tRNAMet ligase (AMP-forming) (MNXR59708_i), EC 6.1.1.10
   diphosphate(3-) + AMP + Sem-tRNA(Met) ⇌ L-selenomethionine + ATP + tRNA(Met)  (intracellular)
   Genes: PIN17_A0720

3. L-selenocysteine selenide-lyase (L-alanine-forming) (MNXR57189_i), EC 4.4.1.16
   H(+) + L-alanine zwitterion + an oxidized electron acceptor + hydrogen selenide ⇌ AH2 + L-selenocysteine zwitterion  (intracellular)
   Genes: PIN17_A0369

4. Se-methyl-L-selenocysteine methaneselenol-lyase (deaminating; pyruvate-forming) (MNXR61123_i), EC 4.4.1.16
   H2O + Se-methyl-L-selenocysteine zwitterion ⇌ NH4(+) + pyruvate + methylselenol  (intracellular)
   Genes: PIN17_A0369

5. methaneselenol:NADP+ oxidoreductase (MNXR61128_i), EC 1.8.1.9
   2 H2O + 2 NADP(+) + methylselenol ⇌ 2 H(+) + Methylselenic acid + 2 NADPH  (intracellular)
   Genes: PIN17_0291

6. Selenocystathionine L-homocysteine-lyase (deaminating) (MNXR15847_i), EC 4.4.1.8
   2 H(+) + NH4(+) + pyruvate + selenohomocysteine ⇌ 2 H(+) + L-selenocystathionine + H2O  (intracellular)
   Genes: PIN17_A0842